One subsystem of Lreu_from_iBT721_0531 (Lactobacillus_reuteri_MM41A_GEM), a genome-scale metabolic model of GEM for L.reuteri by templateMODEL1507180045: 10 reactions and 10 genes.
The model file names no subsystems; reactions are grouped by the subsystem or pathway that their identifiers have in BiGG, VMH, KEGG or MetaCyc, so a group may be only a fragment of its pathway.

1. 4 aminobutyrate transaminase, EC 2.6.1.19
   4-Aminobutanoate + 2-Oxoglutarate -> L-Glutamate + Succinic semialdehyde  (cytosol)
   Genes: MBLCLPDI_00215

2. glutamate 5 kinase, EC 2.7.2.11
   ATP(4-) + L-Glutamate -> ADP + L-Glutamate 5-phosphate  (cytosol)
   Genes: MBLCLPDI_00376

3. glutamate 5 semialdehyde dehydrogenase, EC 1.2.1.41
   L-Glutamate 5-phosphate + H+ + NADPH -> L-Glutamate 5-semialdehyde + NADP+ + phosphate  (cytosol)
   Genes: MBLCLPDI_00375

4. succinate semialdehyde dehydrogenase NAD, EC 1.2.1.16, 1.2.1.24
   H2O + NAD+ + Succinic semialdehyde -> 2 H+ + NADH + Succinate  (cytosol)
   Genes: MBLCLPDI_00036

5. succinate semialdehyde dehydrogenase NADP, EC 1.2.1.16, 1.2.1.79
   H2O + NADP+ + Succinic semialdehyde -> 2 H+ + NADPH + Succinate  (cytosol)
   Genes: MBLCLPDI_00036

6. carbamoyl phosphate synthase glutamine hydrolysing, EC 6.3.5.5
   2 ATP(4-) + L-Glutamine + H2O + Bicarbonate -> 2 ADP + Carbamoyl phosphate + L-Glutamate + 2 H+ + phosphate  (cytosol)
   Genes: MBLCLPDI_00090 and MBLCLPDI_00091

7. ornithine carbamoyltransferase, EC 2.1.3.3
   Carbamoyl phosphate + L_Ornithine <-> L-Citrulline + H+ + phosphate  (cytosol)
   Genes: MBLCLPDI_00468

8. argininosuccinate synthase, EC 6.3.4.5
   L-Aspartate + ATP(4-) + L-Citrulline -> AMP + N(omega)-(L-Arginino)succinate + H+ + Diphosphate  (cytosol)
   Genes: MBLCLPDI_00819

9. argininosuccinate lyase, EC 4.3.2.1
   N(omega)-(L-Arginino)succinate <-> L-Arginine + Fumarate  (cytosol)
   Genes: MBLCLPDI_00820

10. methylthioadenosine nucleosidase, EC 3.2.2.16, 3.2.2.9
   5-Methylthioadenosine + H2O -> 5-Methylthio-D-ribose + Adenine  (cytosol)
   Genes: MBLCLPDI_00684

Subsystem: Arginine and proline metabolism